AGORA2 Lactococcus garvieae I113, a genome-scale metabolic model of Lactococcus garvieae I113: subsystems with one or two reactions
Reactions are grouped by the subsystem they have in other AGORA2 strains.

Zeatin biosynthesis
- ATP + Dimethylallyl diphosphate + proton ⇌ Isopentenyladenosine-5-triphosphate + Diphosphate in the cytoplasm. 2-Isopentenyl-diphosphate:ATP delta2-isopentenyltransferase, encoded by WP_017369888.1 or C267_RS0108180.
- ADP + Dimethylallyl diphosphate + proton ⇌ Isopnetenyladenosine-5-diphosphate + Diphosphate in the cytoplasm. 2-Isopentenyl-diphosphate:ADP delta2-isopentenyltransferase, encoded by WP_017369888.1 or C267_RS0108180.

Cyanoamino acid metabolism
- L-3-Cyanoalanine + 2 proton ⇌ 3-Aminopropiononitrile + Carbon dioxide in the cytoplasm. 3-cyano-L-alanine carboxy-lyase (3-aminopropiononitrile-forming), encoded by WP_017369792.1.
- (Z)-Phenylacetaldehyde oxime ⇌ Benzyl cyanide + Water in the cytoplasm. (Z)-phenylacetaldehyde-oxime hydro-lyase, encoded by C267_RS0103190 or WP_017368999.1.

Steroid metabolism
- Acetyl-CoA + cortisol ⇌ Coenzyme A + Hydrocortisone acetate in the cytoplasm. Acetyl-CoA:cortisol O-acetyltransferase, encoded by WP_017370358.1.

Butanoate metabolism
- (S)-2-Acetolactate + proton → (R)-Acetoin + Carbon dioxide in the cytoplasm. acetolactate decarboxylase (EC 4.1.1.5), encoded by WP_017370391.1 or C267_RS0106560 or C267_RS0111015 or WP_026063820.1.
- (R)-Acetoin + Coenzyme A + Nicotinamide adenine dinucleotide ⇌ Acetaldehyde + Acetyl-CoA + proton + Nicotinamide adenine dinucleotide - reduced in the cytoplasm. acetoin dehydrogenase complex (EC 2.3.1.190), encoded by C267_RS0110945 and unknown gene and C267_RS0110930 and C267_RS0110935.

Atrazine degradation
- Biuret + Water ⇌ Allophanate + Ammonium in the cytoplasm. biuret amidohydrolase, encoded by C267_RS0110235 or WP_017370260.1.
- Biuret + Water + proton ⇌ Carbon dioxide + Ammonium + Urea in the cytoplasm. Biuret amidohydrolase, encoded by WP_017370260.1 or C267_RS0110235.

C5-branched dibasic acid metabolism
- (3S)-Citryl-CoA ⇌ Acetyl-CoA + proton + Oxaloacetate in the cytoplasm. (3S)-citryl-CoA oxaloacetate-lyase (acetyl-CoA-forming), encoded by WP_017369378.1.
- 2-Oxobutanoate + Carbon dioxide ⇌ proton + Methyloxaloacetate in the cytoplasm. methyloxaloacetate carboxy-lyase (2-oxobutanoate-forming), encoded by C267_RS0105590 or WP_017369437.1.

Beta-alanine metabolism
- beta-Alanopine + Water + Nicotinamide adenine dinucleotide ⇌ beta-alanine + proton + Nicotinamide adenine dinucleotide - reduced + Pyruvate in the cytoplasm. N-(D-1-carboxyethyl)-beta-alanine:NAD+ oxidoreductase(beta-alanine-forming), encoded by WP_017369893.1 or C267_RS0108210 or C267_RS0106455.
- Water + N-Acetyl-beta-alanine ⇌ Acetate + beta-alanine in the cytoplasm. N-Acetyl-beta-alanine amidohydrolase, encoded by C267_RS0103645 or WP_017368568.1 or WP_017369085.1 or C267_RS0100600.

Caffeine metabolism
- trans-caffeate + proton ⇌ 3,4-Dihydroxystyrene + Carbon dioxide in the cytoplasm. Caffeate carboxy-lyase, encoded by WP_017369792.1.

Toluene degradation
- 4-Methylmuconolactone ⇌ 3-Methylmuconolactone in the cytoplasm. 4-Carboxymethyl-4-methylbut-2-en-1,4-olide methylmutase, encoded by WP_017370157.1.

Heme synthesis
- Coproporphyrinogen III + 2 proton + O2 → 2 Carbon dioxide + 2 Water + Protoporphyrinogen IX in the cytoplasm. Coproporphyrinogen Oxidase (O2 Required) (EC 1.3.3.3), encoded by C267_RS0107670.
- Fe2+ + Protoporphyrin → 2 proton + Protoheme in the cytoplasm. Ferrochelatase, Cytosol, encoded by C267_RS0103915.

Nicotine degradation
- 2,3-Dimethylmalate ⇌ Propionate + Pyruvate in the cytoplasm. 2,3-Dimethylmalate pyruvate-lyase, encoded by WP_003135630.1.

Vitamin C metabolism
- (4R,5S)-4,5,6-trihydroxy-2,3-dioxohexanoate + Water → Carbon dioxide + L-lyxonate in the cytoplasm. 2, 3-Dioxo-L-Gulonate Decarboxylase (L-Lyxonate-Forming) (EC 4.1.1.-), encoded by WP_017369792.1.
- (4R,5S)-4,5,6-trihydroxy-2,3-dioxohexanoate + Water → Carbon dioxide + L-xylonate in the cytoplasm. 2, 3-Dioxo-L-Gulonate Decarboxylase (L-Xylonate-Forming) (EC 4.1.1.-), encoded by WP_017369792.1.

Methane metabolism
- alpha,beta-Dihydroxyethyl-ThDP + formaldehyde ⇌ glycerone + proton + Thiamine diphosphate in the cytoplasm. alpha,beta-Dihydroxyethyl-TPP:formaldehyde glycolaldehydetransferase, encoded by WP_017368941.1.
- formaldehyde + D-xylulose 5-phosphate(2-) ⇌ glycerone + Glyceraldehyde 3-phosphate in the cytoplasm. D-Xylulose-5-phosphate:formaldehyde glycolaldehydetransferase, encoded by WP_017368941.1.

Histidine metabolism
- N-Formimidoyl-L-glutamate + Water + proton → Formamide + L-glutamate in the cytoplasm. formimidoylglutamase (EC 3.5.3.8), encoded by C267_RS0109625.
- Water + N-Formyl-L-aspartate ⇌ L-aspartate + Formate in the cytoplasm. N-Formyl-L-aspartate amidohydrolase, encoded by C267_RS0107050.

Urea cycle
- L-Glutamate 5-semialdehyde → 1-Pyrroline-5-carboxylate + Water + proton in the cytoplasm. L-Glutamate 5-Semialdehyde Dehydratase (Spontaneous), no gene assigned.
- Carbamoyl phosphate + Ornithine ⇌ L-citrulline + proton + hydrogenphosphate in the cytoplasm. ornithine carbamoyltransferase (EC 2.1.3.3), encoded by 1229517.3.275_21.peg.

Ascorbate and aldarate metabolism
- D-Galactarate → 5-Dehydro-4-deoxy-D-glucarate + Water in the cytoplasm. galactarate dehydratase (EC 4.2.1.42), encoded by WP_017368721.1 or C267_RS0101495.
- L-gulono-1,4-lactone + Water ⇌ L-gulonate + proton in the cytoplasm. L-Gulono-1,4-lactone lactonohydrolase, encoded by WP_017370093.1.

tRNA Charging
- ATP + L-glutamate + tRNA (Glu) → AMP + L-Glutamyl-tRNA(Glu) + Diphosphate in the cytoplasm. Glutamyl-tRNA synthetase (EC 6.1.1.17), encoded by C267_RS0101910.

Xylene degradation
- 2-Hydroxy-3-carboxy-6-oxo-7-methylocta-2,4-dienoate + proton ⇌ 2-Hydroxy-6-oxo-7-methylocta-2,4-dienoate + Carbon dioxide in the cytoplasm. 2-Hydroxy-3-carboxy-6-oxo-7-methylocta-2,4-dienoate carboxy-lyase, encoded by WP_017369792.1.

Glycosphingolipid metabolism
- gibberellin A1(1-) + Water → GA2 + D-Galactose in the cytoplasm. Beta-Galactosidase (EC 3.2.1.23), encoded by WP_017370336.1.

Arachidonic acid metabolism
- 5(S)-HPETE(1-) + 2 Reduced glutathione → 5(S)-HETE + Oxidized glutathione + Water in the cytoplasm. Glutathione Peroxidase (EC 1.11.1.9), encoded by WP_017369281.1.

Bile acid synthesis
- proton + Nicotinamide adenine dinucleotide phosphate - reduced + O2 + (24S)-24-hydroxycholesterol → Water + Nicotinamide adenine dinucleotide phosphate + (24S)-7alpha,24-dihydroxycholesterol in the cytoplasm. 24-Hydroxycholesterol 7Alpha-Hydroxylase (EC 1.14.13.99), encoded by WP_017370161.1.
- Nicotinamide adenine dinucleotide + 5beta-cholestane-3alpha,7alpha,26-triol ⇌ proton + Nicotinamide adenine dinucleotide - reduced + 3alpha,7alpha-dihydroxy-5beta-cholestan-26-al in the cytoplasm. Alcohol Dehydrogenase Bile Acid Biosynthesis, encoded by C267_RS0105950 or C267_RS0108745 or WP_026063767.1.

Biosynthesis of siderophore group nonribosomal peptides
- Water + Isochorismate → 2,3-Dihydro-2,3-dihydroxybenzoate + Pyruvate in the cytoplasm. isochorismatase (EC 3.3.2.1), encoded by WP_017369755.1.

Lipopolysaccharide biosynthesis
- CTP + 3-Deoxy-D-manno-2-octulosonate → CMP-3-deoxy-D-manno-octulosonate + Diphosphate in the cytoplasm. 3-deoxy-manno-octulosonate cytidylyltransferase (EC 2.7.7.38), encoded by WP_017369964.1 or C267_RS0108585.
- dTDP-4-dehydro-6-deoxy-L-mannose(2-) + proton + Nicotinamide adenine dinucleotide phosphate - reduced ⇌ dTDP-L-rhamnose + Nicotinamide adenine dinucleotide phosphate in the cytoplasm. dTDP-4-dehydrorhamnose reductase, reversible (EC 1.1.1.133), encoded by C267_RS0101775 or C267_RS0101500 or C267_RS0101500 or C267_RS0101775.

Histone phosphorylation
- Protein serine ⇌ [Protein]-D-serine in the cytoplasm. [Protein]-L-serine epimerase, encoded by C267_RS0108260.
- ATP + Protein histidine → ADP + proton + Protein N-pros-phosphohistidine in the cytoplasm. ATP:protein-L-histidine N(pi)-phosphotransferase, encoded by C267_RS0101050 or WP_017368649.1 or C267_RS0101055 or WP_017368648.1.

Primary amine metabolism
- Water + N-Methyl-2-oxoglutaramate ⇌ 2-Oxoglutarate + methylammonium in the cytoplasm. N-Methyl-2-oxoglutaramate methylamidohydrolase, encoded by WP_035001191.1 or WP_017369682.1.

Chloroalkane and chloroalkene degradation
- Acetaldehyde + Carbon dioxide → proton + 3-oxopropanoate in the cytoplasm. 3-oxopropanoate synthase (EC 4.1.1.-), encoded by WP_017369792.1.

Unassigned
- proton + Oxaloacetate → Carbon dioxide + Pyruvate in the cytoplasm. Oxaloacetate Decarboxylase (EC 1.1.1.38, 1.1.1.40, 4.1.1.-, 4.1.1.3), encoded by C267_RS0105590 or WP_017369437.1.
- ATP + D-glycerate → 3-Phospho-D-glycerate + ADP + proton in the cytoplasm. ATP:(R)-Glycerate 3-Phosphotransferase Ec:2.7.1.31, encoded by WP_017369005.1 or C267_RS0103225 or C267_RS0105435 or WP_017369408.1.

Oxidative phosphorylation
- Water + Diphosphate → proton + 2 hydrogenphosphate in the cytoplasm. Inorganic Diphosphatase (EC 3.6.1.1), encoded by WP_017368826.1 or C267_RS0102200.

Lipoate metabolism
- ATP + Lipoate ⇌ lipoyl-AMP(1-) + Diphosphate in the cytoplasm. RE1944 (EC 2.3.1.65), encoded by C267_RS0110950.

Isoquinoline alkaloid biosynthesis
- S-Adenosyl-L-methionine + Phospholipid olefinic fatty acid ⇌ S-Adenosyl-L-homocysteine + proton + Phospholipid methylene fatty acid in the cytoplasm. S-Adenosyl-L-methionine:unsaturated-phospholipid methyltransferase, encoded by C267_RS0100495.

ROS detoxification
- 2 proton + 2 superoxide → Hydrogen peroxide + O2 in the cytoplasm. Superoxide Dismutase (EC 1.15.1.1), encoded by C267_RS0105575.
- Hydrogen peroxide + Reduced thioredoxin → 2 Water + Oxidized thioredoxin in the cytoplasm. hydrogen peroxide reductase (thioredoxin) (EC 1.11.1.7), encoded by C267_RS0103285.

CoA catabolism
- N-[(R)-pantothenoyl]-L-cysteinate + ATP ⇌ N-((R)-4-Phosphopantothenoyl)-L-cysteine + ADP + proton in the cytoplasm. ATP:Pantothenate 4-Phosphotransferase (EC 2.7.1.33), encoded by C267_RS0109700.